Ubiquinone and other terpenoid-quinone biosynthesis in Staphylococcus aureus (strain 04-02981)
Subsystem of Path2Models BMID000000142466, a genome-scale metabolic model of Staphylococcus aureus (strain 04-02981). It holds 13 reactions and 10 genes.
The model assigns no subsystems; reactions are grouped by the KEGG pathway of their KEGG reaction, so a group may be only a fragment of its pathway. Arrows are two-way because the pipeline did not curate directions.

1. 4-(2-carboxyphenyl)-4-oxobutanoyl-CoA dehydratase (cyclizing) (MNXR32993_i), EC 4.1.3.36
   H2O + 1,4-dihydroxy-2-naphthoyl-CoA(4-) ⇌ H(+) + 4-(2'-carboxyphenyl)-4-oxobutyryl-CoA  (intracellular)
   Genes: SA2981_1000
   KEGG R07263

2. O-Succinylbenzoate:CoA ligase (AMP-forming) (MNXR33936_i), EC 6.2.1.26
   diphosphate(3-) + AMP + 4-(2'-carboxyphenyl)-4-oxobutyryl-CoA ⇌ CoA + 2-succinatobenzoate + ATP  (intracellular)
   Genes: SA2981_1752
   KEGG R04030

3. (1R,6R)-6-hydroxy-2-succinylcyclohexa-2,4-diene-1-carboxylate hydrolyase (2-succinylbenzoate-forming) (MNXR4945_i), EC 4.2.1.113
   2-succinatobenzoate + H2O ⇌ (1R,6R)-2-(3-carboxylatopropanoyl)-6-hydroxycyclohexa-2,4-diene-1-carboxylate  (intracellular)
   Genes: SA2981_1751
   KEGG R04031

4. 2-succinyl-6-hydroxy-2,4-cyclohexadiene-1-carboxylate synthase (MNXR57288_i), EC 4.2.99.20
   (1R,6R)-2-(3-carboxylatopropanoyl)-6-hydroxycyclohexa-2,4-diene-1-carboxylate + pyruvate ⇌ 2-succinyl-5-enolpyruvyl-6-hydroxy-3-cyclohexene-1-carboxylate  (intracellular)
   Genes: SA2981_0999
   KEGG R08166

5. 2-succinyl-5-enolpyruvyl-6-hydroxy-3-cyclohexene-1-carboxylate synthase (MNXR57284_i), EC 2.2.1.9
   H(+) + 2-oxoglutarate + isochorismate(2-) ⇌ CO(2) + 2-succinyl-5-enolpyruvyl-6-hydroxy-3-cyclohexene-1-carboxylate  (intracellular)
   Genes: SA2981_0998
   KEGG R08165

6. all-trans-polyprenyl diphosphate:1,4-dihydroxy-2-naphthoate polyprenyltransferase (MNXR59899_i), EC 2.5.1.74
   1,4-dihydroxy-2-naphthoate + all-trans-Octaprenyl diphosphate ⇌ diphosphate(3-) + CO(2) + 2-Demethylmenaquinone  (intracellular)
   Genes: SA2981_0996
   KEGG R05617

7. S-adenosyl-L-methione:demethylmenaquinone methyltransferase (MNXR59755_i), EC 2.1.1.163
   H(+) + S-adenosyl-L-homocysteine + Menaquinone ⇌ S-adenosyl-L-methionine + 2-Demethylmenaquinone  (intracellular)
   Genes: SA2981_1427
   KEGG R04993

8. R06859 (MNXR60302_i), EC 2.1.1.163
   H(+) + Phylloquinone + S-adenosyl-L-homocysteine ⇌ S-adenosyl-L-methionine + demethylphylloquinone  (intracellular)
   Genes: SA2981_1427
   KEGG R06859

9. R06858 (MNXR60301_i), EC 2.5.1.-
   1,4-dihydroxy-2-naphthoate + Phytyl diphosphate ⇌ diphosphate(3-) + CO(2) + demethylphylloquinone  (intracellular)
   Genes: SA2981_0996
   KEGG R06858

10. R08774 (MNXR60917_i), EC 2.1.1.201
   S-adenosyl-L-homocysteine + 2-Polyprenyl-3-methyl-6-methoxy-1,4-benzoquinone ⇌ S-adenosyl-L-methionine + 2-Polyprenyl-6-methoxy-1,4-benzoquinone  (intracellular)
   Genes: SA2981_1427
   KEGG R08774

11. methyltransferase (MNXR56039_i), EC 2.1.1.163, 2.1.1.201
   H(+) + S-adenosyl-L-homocysteine + 2-Octaprenyl-3-methyl-6-methoxy-1,4-benzoquinone ⇌ S-adenosyl-L-methionine + 6-methoxy-2-octaprenyl-1,4-benzoquinone  (intracellular)
   Genes: SA2981_1427
   KEGG R04990

12. chorismate hydroxymutase (MNXR3070_i), EC 5.4.4.2, 5.4.99.6
   chorismate(2-) ⇌ isochorismate(2-)  (intracellular)
   Genes: SA2981_0997
   KEGG R01717

13. L-tyrosine:2-oxoglutarate aminotransferase (MNXR32524_i), EC 2.6.1.1, 2.6.1.5, 2.6.1.57, 2.6.1.9
   2-oxoglutarate + L-tyrosine zwitterion ⇌ 3-(4-hydroxyphenyl)pyruvate + L-glutamate  (intracellular)
   Genes: SA2981_0701 or SA2981_2617
   KEGG R00734

Genes: SA2981_0999, SA2981_1000, SA2981_1752, SA2981_1751, SA2981_0998, SA2981_0997, SA2981_1427, SA2981_0996, SA2981_0701, SA2981_2617